ModelinRefCondition_pre4 (SystemsBioinformatics/cbmpy): Anaplerotic Reactions
Organism: an organism or community that the file does not name
3 reactions.
The model file names no subsystems; reactions are grouped by the subsystem or pathway that their identifiers have in BiGG, VMH, KEGG or MetaCyc, so a group may be only a fragment of its pathway.

1. phosphoenolpyruvate carboxylase, EC 4.1.1.31
   CO2 + H2O + Phosphoenolpyruvate -> H+ + Phosphate + Oxaloacetate  (cytosol)

2. inorganic diphosphatase, EC 3.6.1.1
   H2O + Diphosphate -> H+ + 2 Phosphate  (cytosol)

3. malic enzyme (NAD), EC 1.1.1.38, 1.1.1.39
   NADP+ + L-Malate -> CO2 + NADPH + Pyruvate  (cytosol)